Formation and hydrolysis of cholesterol esters in Homo sapiens
Subsystem of blankName (saracardoso/Metabolic_Models), a genome-scale metabolic model of Homo sapiens. It holds 173 reactions and 4 genes.

reaction | equation | compartment | EC | gene rule | PMID
MAR03538 | cholesterol-ester-laur + H2O -> cholesterol + H+ + lauric acid | lysosome | 3.1.1.13 | LIPA or CEL | -
MAR03539 | cholesterol-ester-tridec + H2O -> cholesterol + H+ + tridecylic acid | lysosome | 3.1.1.13 | LIPA or CEL | -
MAR03540 | cholesterol-ester-myrist + H2O -> cholesterol + H+ + myristic acid | lysosome | 3.1.1.13 | LIPA or CEL | -
MAR03541 | cholesterol-ester-9-tetrade + H2O -> (9E)-tetradecenoic acid + cholesterol + H+ | lysosome | 3.1.1.13 | LIPA or CEL | -
MAR03542 | cholesterol-ester-7-tetrade + H2O -> (7Z)-tetradecenoic acid + cholesterol + H+ | lysosome | 3.1.1.13 | LIPA or CEL | -
MAR03543 | cholesterol-ester-5-tetra + H2O -> cholesterol + H+ + physeteric acid | lysosome | 3.1.1.13 | LIPA or CEL | -
MAR03544 | cholesterol-ester-penta + H2O -> cholesterol + H+ + pentadecylic acid | lysosome | 3.1.1.13 | LIPA or CEL | -
MAR03545 | cholesterol-ester-palm + H2O -> cholesterol + H+ + palmitate | lysosome | 3.1.1.13 | LIPA or CEL | 11230747, 8112342
MAR03546 | cholesterol-ester-7-hexa + H2O -> 7-palmitoleic acid + cholesterol + H+ | lysosome | 3.1.1.13 | LIPA or CEL | -
MAR03547 | cholesterol-ester-palmn + H2O -> cholesterol + H+ + palmitolate | lysosome | 3.1.1.13 | LIPA or CEL | -
MAR03548 | cholesterol-ester-hepta + H2O -> cholesterol + H+ + margaric acid | lysosome | 3.1.1.13 | LIPA or CEL | -
MAR03549 | cholesterol-ester-10-hepta + H2O -> (10Z)-heptadecenoic acid + cholesterol + H+ | lysosome | 3.1.1.13 | LIPA or CEL | -
MAR03550 | cholesterol-ester-9-heptade + H2O -> 9-heptadecylenic acid + cholesterol + H+ | lysosome | 3.1.1.13 | LIPA or CEL | -
MAR03551 | cholesterol-ester-stea + H2O -> cholesterol + H+ + stearate | lysosome | 3.1.1.13 | LIPA or CEL | 11230747, 8112342
MAR03552 | cholesterol-ester-ol + H2O -> cholesterol + H+ + oleate | lysosome | 3.1.1.13 | LIPA or CEL | 11230747, 8112342
MAR03553 | cholesterol-ester-13-octade + H2O -> (13Z)-octadecenoic acid + cholesterol + H+ | lysosome | 3.1.1.13 | LIPA or CEL | -
MAR03554 | cholesterol-ester-cis-vac + H2O -> cholesterol + cis-vaccenic acid + H+ | lysosome | 3.1.1.13 | LIPA or CEL | -
MAR03555 | cholesterol-ester-9-octa + H2O -> cholesterol + elaidate + H+ | lysosome | 3.1.1.13 | LIPA or CEL | -
MAR03556 | cholesterol-ester-7-octade + H2O -> (7Z)-octadecenoic acid + cholesterol + H+ | lysosome | 3.1.1.13 | LIPA or CEL | -
MAR03557 | cholesterol-ester-6,9-octa + H2O -> (6Z,9Z)-octadecadienoic acid + cholesterol + H+ | lysosome | 3.1.1.13 | LIPA or CEL | -
MAR03558 | cholesterol-ester-nanode + H2O -> cholesterol + H+ + nonadecylic acid | lysosome | 3.1.1.13 | LIPA or CEL | -
MAR03559 | cholesterol-ester-eico + H2O -> cholesterol + eicosanoate + H+ | lysosome | 3.1.1.13 | LIPA or CEL | -
MAR03560 | cholesterol-ester-13-eicose + H2O -> (13Z)-eicosenoic acid + cholesterol + H+ | lysosome | 3.1.1.13 | LIPA or CEL | -
MAR03561 | cholesterol-ester-11-eico + H2O -> cholesterol + cis-gondoic acid + H+ | lysosome | 3.1.1.13 | LIPA or CEL | -
MAR03562 | cholesterol-ester-9-eicose + H2O -> 9-eicosenoic acid + cholesterol + H+ | lysosome | 3.1.1.13 | LIPA or CEL | -
MAR03563 | cholesterol-ester-8,11-eico + H2O -> 8,11-eicosadienoic acid + cholesterol + H+ | lysosome | 3.1.1.13 | LIPA or CEL | -
MAR03564 | cholesterol-ester-5,8,11-eico + H2O -> cholesterol + H+ + mead acid | lysosome | 3.1.1.13 | LIPA or CEL | -
MAR03565 | cholesterol-ester-heneico + H2O -> cholesterol + H+ + henicosanoic acid | lysosome | 3.1.1.13 | LIPA or CEL | -
MAR03566 | cholesterol-ester-docosa + H2O -> behenic acid + cholesterol + H+ | lysosome | 3.1.1.13 | LIPA or CEL | -
MAR03567 | cholesterol-ester-13-docose + H2O -> cholesterol + cis-erucic acid + H+ | lysosome | 3.1.1.13 | LIPA or CEL | -
MAR03568 | cholesterol-ester-11-docose + H2O -> cholesterol + cis-cetoleic acid + H+ | lysosome | 3.1.1.13 | LIPA or CEL | -
MAR03569 | cholesterol-ester-trico + H2O -> cholesterol + H+ + tricosanoic acid | lysosome | 3.1.1.13 | LIPA or CEL | -
MAR03570 | cholesterol-ester-tetraco + H2O -> cholesterol + H+ + lignocerate | lysosome | 3.1.1.13 | LIPA or CEL | -
MAR03571 | cholesterol-ester-15-tetra + H2O -> cholesterol + H+ + nervonic acid | lysosome | 3.1.1.13 | LIPA or CEL | -
MAR03572 | cholesterol-ester-hexacosa + H2O -> cerotic acid + cholesterol + H+ | lysosome | 3.1.1.13 | LIPA or CEL | -
MAR03573 | cholesterol-ester-hexecose + H2O -> cholesterol + H+ + ximenic acid | lysosome | 3.1.1.13 | LIPA or CEL | -
MAR03574 | cholesterol-ester-linolen + H2O -> cholesterol + H+ + linolenate | lysosome | 3.1.1.13 | LIPA or CEL | -
MAR03575 | cholesterol-ester-6,9,12,15-octa + H2O -> cholesterol + H+ + stearidonic acid | lysosome | 3.1.1.13 | LIPA or CEL | -
MAR03576 | cholesterol-ester-8,11,14,17-eico + H2O -> cholesterol + H+ + omega-3-arachidonic acid | lysosome | 3.1.1.13 | LIPA or CEL | -
MAR03577 | cholesterol-ester-5,8,11,14,17-eico + H2O -> cholesterol + EPA + H+ | lysosome | 3.1.1.13 | LIPA or CEL | -
MAR03578 | cholesterol-ester-7,10,13,16,19-docosa + H2O -> cholesterol + DPA + H+ | lysosome | 3.1.1.13 | LIPA or CEL | -
MAR03579 | cholesterol-ester-9,12,15,18,21-tetra + H2O -> (9Z,12Z,15Z,18Z,21Z)-TPA + cholesterol + H+ | lysosome | 3.1.1.13 | LIPA or CEL | -
MAR03580 | cholesterol-ester-6,9,12,15,18,21-tetra + H2O -> (6Z,9Z,12Z,15Z,18Z,21Z)-THA + cholesterol + H+ | lysosome | 3.1.1.13 | LIPA or CEL | -
MAR03581 | cholesterol-ester-4,7,10,13,16,19-doco + H2O -> cholesterol + DHA + H+ | lysosome | 3.1.1.13 | LIPA or CEL | -
MAR03582 | cholesterol-ester-11,14,17-eico + H2O -> (11Z,14Z,17Z)-eicosatrienoic acid + cholesterol + H+ | lysosome | 3.1.1.13 | LIPA or CEL | -
MAR03583 | cholesterol-ester-13,16,19-doco + H2O -> 13,16,19-docosatrienoic acid + cholesterol + H+ | lysosome | 3.1.1.13 | LIPA or CEL | -
MAR03584 | cholesterol-ester-10,13,16,19-docosa + H2O -> 10,13,16,19-docosatetraenoic acid + cholesterol + H+ | lysosome | 3.1.1.13 | LIPA or CEL | -
MAR03585 | cholesterol-ester-12,15,18,21-tetracosa + H2O -> 12,15,18,21-tetracosatetraenoic acid + cholesterol + H+ | lysosome | 3.1.1.13 | LIPA or CEL | -
MAR03586 | cholesterol-ester-lin + H2O -> cholesterol + H+ + linoleate | lysosome | 3.1.1.13 | LIPA or CEL | 11230747, 8112342
MAR03587 | cholesterol-ester-gamma-lin + H2O -> cholesterol + gamma-linolenate + H+ | lysosome | 3.1.1.13 | LIPA or CEL | -
MAR03588 | cholesterol-ester-dihomo-gamma + H2O -> cholesterol + dihomo-gamma-linolenate + H+ | lysosome | 3.1.1.13 | LIPA or CEL | -
MAR03589 | cholesterol-ester-arach + H2O -> arachidonate + cholesterol + H+ | lysosome | 3.1.1.13 | LIPA or CEL | 11230747, 8112342
MAR03590 | cholesterol-ester-7,10,13,16-docosa + H2O -> adrenic acid + cholesterol + H+ | lysosome | 3.1.1.13 | LIPA or CEL | -
MAR03591 | cholesterol-ester-9,12,15,18-tetraco + H2O -> (9Z,12Z,15Z,18Z)-TTA + cholesterol + H+ | lysosome | 3.1.1.13 | LIPA or CEL | -
MAR03592 | cholesterol-ester-6,9,12,15,18-tetraco + H2O -> (6Z,9Z,12Z,15Z,18Z)-TPA + cholesterol + H+ | lysosome | 3.1.1.13 | LIPA or CEL | -
MAR03593 | cholesterol-ester-4,7,10,13,16-docosa + H2O -> (4Z,7Z,10Z,13Z,16Z)-DPA + cholesterol + H+ | lysosome | 3.1.1.13 | LIPA or CEL | -
MAR03594 | cholesterol-ester-11,14-eicosa + H2O -> (11Z,14Z)-eicosadienoic acid + cholesterol + H+ | lysosome | 3.1.1.13 | LIPA or CEL | -
MAR03595 | cholesterol-ester-13,16-docosa + H2O -> (13Z,16Z)-docosadienoic acid + cholesterol + H+ | lysosome | 3.1.1.13 | LIPA or CEL | -
MAR03596 | cholesterol-ester-10,13,16-docosa + H2O -> 10,13,16-docosatriynoic acid + cholesterol + H+ | lysosome | 3.1.1.13 | LIPA or CEL | -
MAR03625 | cholesterol + lauroyl-CoA -> cholesterol-ester-laur + CoA | endoplasmic reticulum | 2.3.1.26 | SOAT1 or SOAT2 | -
MAR03684 | cholesterol-ester-laur + H2O -> cholesterol + H+ + lauric acid | endoplasmic reticulum | 3.1.1.13 | LIPA or CEL | - Closed in the default model.
MAR03626 | cholesterol + tridecanoyl-CoA -> cholesterol-ester-tridec + CoA | endoplasmic reticulum | 2.3.1.26 | SOAT1 or SOAT2 | -
MAR03685 | cholesterol-ester-tridec + H2O -> cholesterol + H+ + tridecylic acid | endoplasmic reticulum | 3.1.1.13 | LIPA or CEL | - Closed in the default model.
MAR03627 | cholesterol + myristoyl-CoA -> cholesterol-ester-myrist + CoA | endoplasmic reticulum | 2.3.1.26 | SOAT1 or SOAT2 | -
MAR03686 | cholesterol-ester-myrist + H2O -> cholesterol + H+ + myristic acid | endoplasmic reticulum | 3.1.1.13 | LIPA or CEL | - Closed in the default model.
MAR03628 | (9E)-tetradecenoyl-CoA + cholesterol -> cholesterol-ester-9-tetrade + CoA | endoplasmic reticulum | 2.3.1.26 | SOAT1 or SOAT2 | -
MAR03687 | cholesterol-ester-9-tetrade + H2O -> (9E)-tetradecenoic acid + cholesterol + H+ | endoplasmic reticulum | 3.1.1.13 | LIPA or CEL | - Closed in the default model.
MAR03629 | (7Z)-tetradecenoyl-CoA + cholesterol -> cholesterol-ester-7-tetrade + CoA | endoplasmic reticulum | 2.3.1.26 | SOAT1 or SOAT2 | -
MAR03688 | cholesterol-ester-7-tetrade + H2O -> (7Z)-tetradecenoic acid + cholesterol + H+ | endoplasmic reticulum | 3.1.1.13 | LIPA or CEL | - Closed in the default model.
MAR03630 | 5-tetradecenoyl-CoA + cholesterol -> cholesterol-ester-5-tetra + CoA | endoplasmic reticulum | 2.3.1.26 | SOAT1 or SOAT2 | -
MAR03689 | cholesterol-ester-5-tetra + H2O -> cholesterol + H+ + physeteric acid | endoplasmic reticulum | 3.1.1.13 | LIPA or CEL | - Closed in the default model.
MAR03631 | cholesterol + pentadecanoyl-CoA -> cholesterol-ester-penta + CoA | endoplasmic reticulum | 2.3.1.26 | SOAT1 or SOAT2 | -
MAR03690 | cholesterol-ester-penta + H2O -> cholesterol + H+ + pentadecylic acid | endoplasmic reticulum | 3.1.1.13 | LIPA or CEL | - Closed in the default model.
MAR03632 | cholesterol + palmitoyl-CoA -> cholesterol-ester-palm + CoA | endoplasmic reticulum | 2.3.1.26 | SOAT1 or SOAT2 | 2760547, 7822296, 9242919
MAR03691 | cholesterol-ester-palm + H2O -> cholesterol + H+ + palmitate | endoplasmic reticulum | 3.1.1.13 | LIPA or CEL | 11230747, 8112342 Closed in the default model.
MAR03633 | 7-hexadecenoyl-CoA + cholesterol -> cholesterol-ester-7-hexa + CoA | endoplasmic reticulum | 2.3.1.26 | SOAT1 or SOAT2 | -
MAR03692 | cholesterol-ester-7-hexa + H2O -> 7-palmitoleic acid + cholesterol + H+ | endoplasmic reticulum | 3.1.1.13 | LIPA or CEL | - Closed in the default model.
MAR03634 | cholesterol + palmitoleoyl-CoA -> cholesterol-ester-palmn + CoA | endoplasmic reticulum | 2.3.1.26 | SOAT1 or SOAT2 | 2760547, 7822296, 9242919
MAR03693 | cholesterol-ester-palmn + H2O -> cholesterol + H+ + palmitolate | endoplasmic reticulum | 3.1.1.13 | LIPA or CEL | 11230747, 8112342 Closed in the default model.
MAR03635 | cholesterol + heptadecanoyl-CoA -> cholesterol-ester-hepta + CoA | endoplasmic reticulum | 2.3.1.26 | SOAT1 or SOAT2 | -
MAR03694 | cholesterol-ester-hepta + H2O -> cholesterol + H+ + margaric acid | endoplasmic reticulum | 3.1.1.13 | LIPA or CEL | - Closed in the default model.
MAR03636 | (10Z)-heptadecenoyl-CoA + cholesterol -> cholesterol-ester-10-hepta + CoA | endoplasmic reticulum | 2.3.1.26 | SOAT1 or SOAT2 | -
MAR03695 | cholesterol-ester-10-hepta + H2O -> (10Z)-heptadecenoic acid + cholesterol + H+ | endoplasmic reticulum | 3.1.1.13 | LIPA or CEL | - Closed in the default model.
MAR03637 | 9-heptadecenoyl-CoA + cholesterol -> cholesterol-ester-9-heptade + CoA | endoplasmic reticulum | 2.3.1.26 | SOAT1 or SOAT2 | -
MAR03696 | cholesterol-ester-9-heptade + H2O -> 9-heptadecylenic acid + cholesterol + H+ | endoplasmic reticulum | 3.1.1.13 | LIPA or CEL | - Closed in the default model.
MAR03638 | cholesterol + stearoyl-CoA -> cholesterol-ester-stea + CoA | endoplasmic reticulum | 2.3.1.26 | SOAT1 or SOAT2 | 2760547, 7822296, 9242919
MAR03697 | cholesterol-ester-stea + H2O -> cholesterol + H+ + stearate | endoplasmic reticulum | 3.1.1.13 | LIPA or CEL | 11230747, 8112342 Closed in the default model.
MAR03639 | (13Z)-octadecenoyl-CoA + cholesterol -> cholesterol-ester-13-octade + CoA | endoplasmic reticulum | 2.3.1.26 | SOAT1 or SOAT2 | -
MAR03698 | cholesterol-ester-13-octade + H2O -> (13Z)-octadecenoic acid + cholesterol + H+ | endoplasmic reticulum | 3.1.1.13 | LIPA or CEL | - Closed in the default model.
MAR03640 | cholesterol + cis-vaccenoyl-CoA -> cholesterol-ester-cis-vac + CoA | endoplasmic reticulum | 2.3.1.26 | SOAT1 or SOAT2 | -
MAR03699 | cholesterol-ester-cis-vac + H2O -> cholesterol + cis-vaccenic acid + H+ | endoplasmic reticulum | 3.1.1.13 | LIPA or CEL | - Closed in the default model.
MAR03641 | cholesterol + oleoyl-CoA -> cholesterol-ester-ol + CoA | endoplasmic reticulum | 2.3.1.26 | SOAT1 or SOAT2 | 2760547, 7822296, 9242919
MAR03700 | cholesterol-ester-ol + H2O -> cholesterol + H+ + oleate | endoplasmic reticulum | 3.1.1.13 | LIPA or CEL | 11230747, 8112342 Closed in the default model.
MAR03642 | (9E)-octadecenoyl-CoA + cholesterol -> cholesterol-ester-9-octa + CoA | endoplasmic reticulum | 2.3.1.26 | SOAT1 or SOAT2 | -
MAR03701 | cholesterol-ester-9-octa + H2O -> cholesterol + elaidate + H+ | endoplasmic reticulum | 3.1.1.13 | LIPA or CEL | - Closed in the default model.
MAR03643 | (7Z)-octadecenoyl-CoA + cholesterol -> cholesterol-ester-7-octade + CoA | endoplasmic reticulum | 2.3.1.26 | SOAT1 or SOAT2 | -
MAR03644 | (6Z,9Z)-octadecadienoyl-CoA + cholesterol -> cholesterol-ester-6,9-octa + CoA | endoplasmic reticulum | 2.3.1.26 | SOAT1 or SOAT2 | -
MAR03703 | cholesterol-ester-6,9-octa + H2O -> (6Z,9Z)-octadecadienoic acid + cholesterol + H+ | endoplasmic reticulum | 3.1.1.13 | LIPA or CEL | - Closed in the default model.
MAR03645 | cholesterol + nonadecanoyl-CoA -> cholesterol-ester-nanode + CoA | endoplasmic reticulum | 2.3.1.26 | SOAT1 or SOAT2 | -
MAR03704 | cholesterol-ester-nanode + H2O -> cholesterol + H+ + nonadecylic acid | endoplasmic reticulum | 3.1.1.13 | LIPA or CEL | - Closed in the default model.
MAR03646 | cholesterol + eicosanoyl-CoA -> cholesterol-ester-eico + CoA | endoplasmic reticulum | 2.3.1.26 | SOAT1 or SOAT2 | -
MAR03705 | cholesterol-ester-eico + H2O -> cholesterol + eicosanoate + H+ | endoplasmic reticulum | 3.1.1.13 | LIPA or CEL | - Closed in the default model.
MAR03647 | (13Z)-eicosenoyl-CoA + cholesterol -> cholesterol-ester-13-eicose + CoA | endoplasmic reticulum | 2.3.1.26 | SOAT1 or SOAT2 | -
MAR03706 | cholesterol-ester-13-eicose + H2O -> (13Z)-eicosenoic acid + cholesterol + H+ | endoplasmic reticulum | 3.1.1.13 | LIPA or CEL | - Closed in the default model.
MAR03648 | (11Z)-eicosenoyl-CoA + cholesterol -> cholesterol-ester-11-eico + CoA | endoplasmic reticulum | 2.3.1.26 | SOAT1 or SOAT2 | -
MAR03707 | cholesterol-ester-11-eico + H2O -> cholesterol + cis-gondoic acid + H+ | endoplasmic reticulum | 3.1.1.13 | LIPA or CEL | - Closed in the default model.
MAR03649 | 9-eicosenoyl-CoA + cholesterol -> cholesterol-ester-9-eicose + CoA | endoplasmic reticulum | 2.3.1.26 | SOAT1 or SOAT2 | -
MAR03708 | cholesterol-ester-9-eicose + H2O -> 9-eicosenoic acid + cholesterol + H+ | endoplasmic reticulum | 3.1.1.13 | LIPA or CEL | - Closed in the default model.
MAR03650 | (8Z,11Z)-eicosadienoyl-CoA + cholesterol -> cholesterol-ester-8,11-eico + CoA | endoplasmic reticulum | 2.3.1.26 | SOAT1 or SOAT2 | -
MAR03709 | cholesterol-ester-8,11-eico + H2O -> 8,11-eicosadienoic acid + cholesterol + H+ | endoplasmic reticulum | 3.1.1.13 | LIPA or CEL | - Closed in the default model.
MAR03651 | (5Z,8Z,11Z)-eicosatrienoyl-CoA + cholesterol -> cholesterol-ester-5,8,11-eico + CoA | endoplasmic reticulum | 2.3.1.26 | SOAT1 or SOAT2 | -
MAR03710 | cholesterol-ester-5,8,11-eico + H2O -> cholesterol + H+ + mead acid | endoplasmic reticulum | 3.1.1.13 | LIPA or CEL | - Closed in the default model.
MAR03652 | cholesterol + heneicosanoyl-CoA -> cholesterol-ester-heneico + CoA | endoplasmic reticulum | 2.3.1.26 | SOAT1 or SOAT2 | -
MAR03711 | cholesterol-ester-heneico + H2O -> cholesterol + H+ + henicosanoic acid | endoplasmic reticulum | 3.1.1.13 | LIPA or CEL | - Closed in the default model.
MAR03653 | cholesterol + docosanoyl-CoA -> cholesterol-ester-docosa + CoA | endoplasmic reticulum | 2.3.1.26 | SOAT1 or SOAT2 | -
MAR03712 | cholesterol-ester-docosa + H2O -> behenic acid + cholesterol + H+ | endoplasmic reticulum | 3.1.1.13 | LIPA or CEL | - Closed in the default model.
MAR03654 | (13Z)-docosenoyl-CoA + cholesterol -> cholesterol-ester-13-docose + CoA | endoplasmic reticulum | 2.3.1.26 | SOAT1 or SOAT2 | -
MAR03713 | cholesterol-ester-13-docose + H2O -> cholesterol + cis-erucic acid + H+ | endoplasmic reticulum | 3.1.1.13 | LIPA or CEL | - Closed in the default model.
MAR03655 | (11Z)-docosenoyl-CoA + cholesterol -> cholesterol-ester-11-docose + CoA | endoplasmic reticulum | 2.3.1.26 | SOAT1 or SOAT2 | -
MAR03714 | cholesterol-ester-11-docose + H2O -> cholesterol + cis-cetoleic acid + H+ | endoplasmic reticulum | 3.1.1.13 | LIPA or CEL | - Closed in the default model.
MAR03656 | cholesterol + tricosanoyl-CoA -> cholesterol-ester-trico + CoA | endoplasmic reticulum | 2.3.1.26 | SOAT1 or SOAT2 | -
MAR03715 | cholesterol-ester-trico + H2O -> cholesterol + H+ + tricosanoic acid | endoplasmic reticulum | 3.1.1.13 | LIPA or CEL | - Closed in the default model.
MAR03657 | cholesterol + tetracosanoyl-CoA -> cholesterol-ester-tetraco + CoA | endoplasmic reticulum | 2.3.1.26 | SOAT1 or SOAT2 | -
MAR03716 | cholesterol-ester-tetraco + H2O -> cholesterol + H+ + lignocerate | endoplasmic reticulum | 3.1.1.13 | LIPA or CEL | - Closed in the default model.
MAR03658 | (15Z)-tetracosenoyl-CoA + cholesterol -> cholesterol-ester-15-tetra + CoA | endoplasmic reticulum | 2.3.1.26 | SOAT1 or SOAT2 | -
MAR03717 | cholesterol-ester-15-tetra + H2O -> cholesterol + H+ + nervonic acid | endoplasmic reticulum | 3.1.1.13 | LIPA or CEL | - Closed in the default model.
MAR03659 | cholesterol + hexacosanoyl-CoA -> cholesterol-ester-hexacosa + CoA | endoplasmic reticulum | 2.3.1.26 | SOAT1 or SOAT2 | -
MAR03718 | cholesterol-ester-hexacosa + H2O -> cerotic acid + cholesterol + H+ | endoplasmic reticulum | 3.1.1.13 | LIPA or CEL | - Closed in the default model.
MAR03660 | cholesterol + hexacosenoyl-CoA -> cholesterol-ester-hexecose + CoA | endoplasmic reticulum | 2.3.1.26 | SOAT1 or SOAT2 | -
MAR03719 | cholesterol-ester-hexecose + H2O -> cholesterol + H+ + ximenic acid | endoplasmic reticulum | 3.1.1.13 | LIPA or CEL | - Closed in the default model.
MAR03661 | cholesterol + linolenoyl-CoA -> cholesterol-ester-linolen + CoA | endoplasmic reticulum | 2.3.1.26 | SOAT1 or SOAT2 | 2760547, 7822296, 9242919
MAR03720 | cholesterol-ester-linolen + H2O -> cholesterol + H+ + linolenate | endoplasmic reticulum | 3.1.1.13 | LIPA or CEL | 11230747, 8112342 Closed in the default model.
MAR03662 | (6Z,9Z,12Z,15Z)-octadecatetraenoyl-CoA + cholesterol -> cholesterol-ester-6,9,12,15-octa + CoA | endoplasmic reticulum | 2.3.1.26 | SOAT1 or SOAT2 | -
MAR03721 | cholesterol-ester-6,9,12,15-octa + H2O -> cholesterol + H+ + stearidonic acid | endoplasmic reticulum | 3.1.1.13 | LIPA or CEL | - Closed in the default model.
MAR03663 | (8Z,11Z,14Z,17Z)-eicosatetraenoyl-CoA + cholesterol -> cholesterol-ester-8,11,14,17-eico + CoA | endoplasmic reticulum | 2.3.1.26 | SOAT1 or SOAT2 | -
MAR03722 | cholesterol-ester-8,11,14,17-eico + H2O -> cholesterol + H+ + omega-3-arachidonic acid | endoplasmic reticulum | 3.1.1.13 | LIPA or CEL | - Closed in the default model.
MAR03664 | (5Z,8Z,11Z,14Z,17Z)-eicosapentaenoyl-CoA + cholesterol -> cholesterol-ester-5,8,11,14,17-eico + CoA | endoplasmic reticulum | 2.3.1.26 | SOAT1 or SOAT2 | -
MAR03723 | cholesterol-ester-5,8,11,14,17-eico + H2O -> cholesterol + EPA + H+ | endoplasmic reticulum | 3.1.1.13 | LIPA or CEL | - Closed in the default model.
MAR03665 | (7Z,10Z,13Z,16Z,19Z)-docosapentaenoyl-CoA + cholesterol -> cholesterol-ester-7,10,13,16,19-docosa + CoA | endoplasmic reticulum | 2.3.1.26 | SOAT1 or SOAT2 | -
MAR03724 | cholesterol-ester-7,10,13,16,19-docosa + H2O -> cholesterol + DPA + H+ | endoplasmic reticulum | 3.1.1.13 | LIPA or CEL | - Closed in the default model.
MAR03666 | (9Z,12Z,15Z,18Z,21Z)-tetracosapentaenoyl-CoA + cholesterol -> cholesterol-ester-9,12,15,18,21-tetra + CoA | endoplasmic reticulum | 2.3.1.26 | SOAT1 or SOAT2 | -
MAR03725 | cholesterol-ester-9,12,15,18,21-tetra + H2O -> (9Z,12Z,15Z,18Z,21Z)-TPA + cholesterol + H+ | endoplasmic reticulum | 3.1.1.13 | LIPA or CEL | - Closed in the default model.
MAR03667 | (6Z,9Z,12Z,15Z,18Z,21Z)-tetracosahexaenoyl-CoA + cholesterol -> cholesterol-ester-6,9,12,15,18,21-tetra + CoA | endoplasmic reticulum | 2.3.1.26 | SOAT1 or SOAT2 | -
MAR03726 | cholesterol-ester-6,9,12,15,18,21-tetra + H2O -> (6Z,9Z,12Z,15Z,18Z,21Z)-THA + cholesterol + H+ | endoplasmic reticulum | 3.1.1.13 | LIPA or CEL | - Closed in the default model.
MAR03668 | (4Z,7Z,10Z,13Z,16Z,19Z)-docosahexaenoyl-CoA + cholesterol -> cholesterol-ester-4,7,10,13,16,19-doco + CoA | endoplasmic reticulum | 2.3.1.26 | SOAT1 or SOAT2 | -
MAR03727 | cholesterol-ester-4,7,10,13,16,19-doco + H2O -> cholesterol + DHA + H+ | endoplasmic reticulum | 3.1.1.13 | LIPA or CEL | - Closed in the default model.
MAR03669 | (11Z,14Z,17Z)-eicosatrienoyl-CoA + cholesterol -> cholesterol-ester-11,14,17-eico + CoA | endoplasmic reticulum | 2.3.1.26 | SOAT1 or SOAT2 | -
MAR03728 | cholesterol-ester-11,14,17-eico + H2O -> (11Z,14Z,17Z)-eicosatrienoic acid + cholesterol + H+ | endoplasmic reticulum | 3.1.1.13 | LIPA or CEL | - Closed in the default model.
MAR03670 | 13,16,19-docosatrienoyl-CoA + cholesterol -> cholesterol-ester-13,16,19-doco + CoA | endoplasmic reticulum | 2.3.1.26 | SOAT1 or SOAT2 | -
MAR03729 | cholesterol-ester-13,16,19-doco + H2O -> 13,16,19-docosatrienoic acid + cholesterol + H+ | endoplasmic reticulum | 3.1.1.13 | LIPA or CEL | - Closed in the default model.
MAR03671 | 10,13,16,19-docosatetraenoyl-CoA + cholesterol -> cholesterol-ester-10,13,16,19-docosa + CoA | endoplasmic reticulum | 2.3.1.26 | SOAT1 or SOAT2 | -
MAR03672 | 12,15,18,21-tetracosatetraenoyl-CoA + cholesterol -> cholesterol-ester-12,15,18,21-tetracosa + CoA | endoplasmic reticulum | 2.3.1.26 | SOAT1 or SOAT2 | -
MAR03673 | cholesterol + linoleoyl-CoA -> cholesterol-ester-lin + CoA | endoplasmic reticulum | 2.3.1.26 | SOAT1 or SOAT2 | 2760547, 7822296, 9242919
MAR03732 | cholesterol-ester-lin + H2O -> cholesterol + H+ + linoleate | endoplasmic reticulum | 3.1.1.13 | LIPA or CEL | 11230747, 8112342 Closed in the default model.
MAR03674 | cholesterol + gamma-linolenoyl-CoA -> cholesterol-ester-gamma-lin + CoA | endoplasmic reticulum | 2.3.1.26 | SOAT1 or SOAT2 | 2760547, 7822296, 9242919
MAR03733 | cholesterol-ester-gamma-lin + H2O -> cholesterol + gamma-linolenate + H+ | endoplasmic reticulum | 3.1.1.13 | LIPA or CEL | 11230747, 8112342 Closed in the default model.
MAR03675 | cholesterol + dihomo-gamma-linolenoyl-CoA -> cholesterol-ester-dihomo-gamma + CoA | endoplasmic reticulum | 2.3.1.26 | SOAT1 or SOAT2 | -
MAR03734 | cholesterol-ester-dihomo-gamma + H2O -> cholesterol + dihomo-gamma-linolenate + H+ | endoplasmic reticulum | 3.1.1.13 | LIPA or CEL | - Closed in the default model.
MAR03676 | arachidonyl-CoA + cholesterol -> cholesterol-ester-arach + CoA | endoplasmic reticulum | 2.3.1.26 | SOAT1 or SOAT2 | 2760547, 7822296, 9242919
MAR03735 | cholesterol-ester-arach + H2O -> arachidonate + cholesterol + H+ | endoplasmic reticulum | 3.1.1.13 | LIPA or CEL | 11230747, 8112342 Closed in the default model.
MAR03677 | (7Z,10Z,13Z,16Z)-docosatetraenoyl-CoA + cholesterol -> cholesterol-ester-7,10,13,16-docosa + CoA | endoplasmic reticulum | 2.3.1.26 | SOAT1 or SOAT2 | -
MAR03736 | cholesterol-ester-7,10,13,16-docosa + H2O -> adrenic acid + cholesterol + H+ | endoplasmic reticulum | 3.1.1.13 | LIPA or CEL | - Closed in the default model.
MAR03678 | (9Z,12Z,15Z,18Z)-tetracosatetraenoyl-CoA + cholesterol -> cholesterol-ester-9,12,15,18-tetraco + CoA | endoplasmic reticulum | 2.3.1.26 | SOAT1 or SOAT2 | -
MAR03737 | cholesterol-ester-9,12,15,18-tetraco + H2O -> (9Z,12Z,15Z,18Z)-TTA + cholesterol + H+ | endoplasmic reticulum | 3.1.1.13 | LIPA or CEL | - Closed in the default model.
MAR03679 | (6Z,9Z,12Z,15Z,18Z)-tetracosapentaenoyl-CoA + cholesterol -> cholesterol-ester-6,9,12,15,18-tetraco + CoA | endoplasmic reticulum | 2.3.1.26 | SOAT1 or SOAT2 | -
MAR03738 | cholesterol-ester-6,9,12,15,18-tetraco + H2O -> (6Z,9Z,12Z,15Z,18Z)-TPA + cholesterol + H+ | endoplasmic reticulum | 3.1.1.13 | LIPA or CEL | - Closed in the default model.
MAR03680 | (4Z,7Z,10Z,13Z,16Z)-docosapentaenoyl-CoA + cholesterol -> cholesterol-ester-4,7,10,13,16-docosa + CoA | endoplasmic reticulum | 2.3.1.26 | SOAT1 or SOAT2 | -
MAR03739 | cholesterol-ester-4,7,10,13,16-docosa + H2O -> (4Z,7Z,10Z,13Z,16Z)-DPA + cholesterol + H+ | endoplasmic reticulum | 3.1.1.13 | LIPA or CEL | - Closed in the default model.
MAR03681 | (11Z,14Z)-eicosadienoyl-CoA + cholesterol -> cholesterol-ester-11,14-eicosa + CoA | endoplasmic reticulum | 2.3.1.26 | SOAT1 or SOAT2 | -
MAR03740 | cholesterol-ester-11,14-eicosa + H2O -> (11Z,14Z)-eicosadienoic acid + cholesterol + H+ | endoplasmic reticulum | 3.1.1.13 | LIPA or CEL | - Closed in the default model.
MAR03682 | (13Z,16Z)-docosadienoyl-CoA + cholesterol -> cholesterol-ester-13,16-docosa + CoA | endoplasmic reticulum | 2.3.1.26 | SOAT1 or SOAT2 | -
MAR03741 | cholesterol-ester-13,16-docosa + H2O -> (13Z,16Z)-docosadienoic acid + cholesterol + H+ | endoplasmic reticulum | 3.1.1.13 | LIPA or CEL | - Closed in the default model.
MAR03683 | 10,13,16-docosatrienoyl-CoA + cholesterol -> cholesterol-ester-10,13,16-docosa + CoA | endoplasmic reticulum | 2.3.1.26 | SOAT1 or SOAT2 | -

Genes: LIPA, CEL, SOAT1, SOAT2